Isoquinoline alkaloid biosynthesis in Nitrobacter winogradskyi (strain Nb-255 / ATCC 25391)
Subsystem of Path2Models BMID000000141943, a genome-scale metabolic model of Nitrobacter winogradskyi (strain Nb-255 / ATCC 25391). It holds 7 reactions and 7 genes.
The model assigns no subsystems; reactions are grouped by the KEGG pathway of their KEGG reaction, so a group may be only a fragment of its pathway. Arrows are two-way because the pipeline did not curate directions.

- 2-oxoglutarate + L-tyrosine zwitterion <-> 3-(4-hydroxyphenyl)pyruvate + L-glutamate in the intracellular. L-tyrosine:2-oxoglutarate aminotransferase (EC 2.6.1.1, 2.6.1.5, 2.6.1.57, 2.6.1.9), encoded by Nwi_2980 or Nwi_0583. KEGG R00734.
- H(+) + H2O + dioxygen + L-tyrosine zwitterion <-> H(+) + NH4(+) + 3-(4-hydroxyphenyl)pyruvate + hydrogen peroxide in the intracellular. L-Tyrosine:oxygen oxidoreductase (deaminating) (EC 1.4.3.2), encoded by Nwi_0583 or Nwi_2980. KEGG R00729.
- H2O + dopamine + dioxygen <-> 3,4-dihydroxyphenylacetaldehyde + NH4(+) + hydrogen peroxide in the intracellular. 4-(2-Aminoethyl)-1,2-benzenediol:oxygen oxidoreductase(deaminating)(flavin-containing) (EC 1.4.3.21, 1.4.3.4, 1.4.3.6, 1.4.9.2), encoded by Nwi_0489 or MetaCyc_GJEG_500_MONOMER. KEGG R04300.
- H(+) + L-tyrosine zwitterion <-> CO(2) + tyramine in the intracellular. L-tyrosine carboxy-lyase (tyramine-forming) (EC 4.1.1.25, 4.1.1.28), encoded by Nwi_1102. KEGG R00736.
- H(+) + L-dopa zwitterion <-> CO(2) + dopamine in the intracellular. 3,4-Dihydroxy-L-phenylalanine carboxy-lyase (EC 4.1.1.25, 4.1.1.28), encoded by Nwi_1102 or MetaCyc_GJEG_1124_MONOMER. KEGG R02080.
- H2O + dopamine + NAD(+) <-> H(+) + NADH(2-) + dioxygen + tyramine in the intracellular. Monophenol,L-dopa:oxygen oxidoreductase (EC 1.14.13.-, 1.14.18.1), encoded by Nwi_0968. KEGG R02383.
- dioxygen + 2 L-tyrosine zwitterion <-> 2 L-dopa zwitterion in the intracellular. 1,2-Benzenediol:oxygen oxidoreductase (EC 1.10.3.1, 1.14.18.1), encoded by Nwi_0968. KEGG R00031, R00731.